Pathway: Metabolic pathways - Melitaea cinxia (Glanville fritillary) (part 5 of 9)
KEGG pathway mcix01100
Organism: Melitaea cinxia (Glanville fritillary) (Eukaryotes > Animals > Insects > Lepidoptera)
Projected from a reference pathway through KEGG orthologs, so not all of it need apply to this organism.

[Glycosaminoglycan biosynthesis, chondroitin sulfate backbone (module M00058, partly present)]
(1) (Gal)2 (GlcA)1 (Xyl)1 (Ser)1 <=> (Gal)2 (GalNAc)1 (GlcA)1 (Xyl)1 (Ser)1. Reaction R05929. No gene is listed for this step.
(2) (Gal)2 (GalNAc)1 (GlcA)1 (Xyl)1 (Ser)1 <=> (Gal)2 (GalNAc)1 (GlcA)2 (Xyl)1 (Ser)1. UDP-D-glucuronate + G00158 <=> UDP + G00159 (R05931, EC 2.4.1.226). Catalysed by chondroitin polymerizing factor: Chpf (123665728); chondroitin sulfate synthase: Chsy (123658996).
(3) (Gal)2 (GalNAc)1 (GlcA)2 (Xyl)1 (Ser)1 <=> (Gal)2 (GalNAc)2 (GlcA)2 (Xyl)1 (Ser)1. UDP-N-acetyl-D-galactosamine + G00159 <=> UDP + G00160 (R05932, EC 2.4.1.175). Catalysed by chondroitin polymerizing factor: Chpf; chondroitin sulfate synthase: Chsy.

[Phosphatidylethanolamine (PE) biosynthesis, PA => PS => PE (module M00093, partly present)]
(1) Phosphatidate <=> CDP-diacylglycerol. CTP + Phosphatidate <=> Diphosphate + CDP-diacylglycerol (R01799, EC 2.7.7.41). Catalysed by phosphatidate cytidylyltransferase: Cds (123654187).
(2) CDP-diacylglycerol <=> Phosphatidylserine. Reaction R01800. No gene is listed for this step.
(3) Phosphatidylserine <=> Phosphatidylethanolamine. Phosphatidylserine <=> Phosphatidylethanolamine + CO2 (R02055, EC 4.1.1.65). Catalysed by phosphatidylserine decarboxylase: Pisd (123665978).

[Molting hormone biosynthesis, insects, 2,22,25-trideoxyecdysone => ecdysone => 20-hydroxyecdysone (module M01013, partly present)]
(1) 2,22,25-Trideoxyecdysone <=> 2,22-Dideoxyecdysone (R08133, EC 1.14.-.-). Catalysed by ecdysteroid 25-hydroxylase: phtm (123653600).
(2) 2,22-Dideoxyecdysone <=> 2-Deoxyecdysone. Reaction R08134. No gene is listed for this step.
(3) 2-Deoxyecdysone <=> Ecdysone (R08135, EC 1.14.-.-). Catalysed by ecdysteroid 2-hydroxylase: sad (123656238).
(4) Ecdysone <=> 20-Hydroxyecdysone. Ecdysone + Reduced acceptor + Oxygen <=> 20-Hydroxyecdysone + Acceptor + H2O (R02374, EC 1.14.99.22). Catalysed by ecdysone 20-monooxygenase: shd (123664117).

[Further reactions]
- (25R)-3alpha,7alpha,12alpha-Trihydroxy-5beta-cholestan-26-oyl-CoA <=> (25S)-3alpha,7alpha,12alpha-Trihydroxy-5beta-cholestan-26-oyl-CoA (R08734, EC 5.1.99.4). Catalysed by alpha-methylacyl-CoA racemase: Amacr (123669598).
- (25R)-3alpha,7alpha-Dihydroxy-5beta-cholestanoyl-CoA <=> (25S)-3alpha,7alpha-Dihydroxy-5beta-cholestanoyl-CoA (R08739, EC 5.1.99.4). Catalysed by alpha-methylacyl-CoA racemase: Amacr.
- Isofucosterol <=> beta-Sitosterol. Isofucosterol + NADPH + H+ <=> beta-Sitosterol + NADP+ (R07488, EC 1.3.1.-). Catalysed by Delta24-sterol reductase: 123661331, 123666564.
- 24-Methylenecholesterol <=> Campesterol. 24-Methylenecholesterol + NADPH + H+ <=> Campesterol + NADP+ (R07493, EC 1.3.1.-). Catalysed by Delta24-sterol reductase: 123661331, 123666564.
- 4,4-Dimethyl-5alpha-cholesta-8,14,24-trien-3beta-ol <=> 14-Demethyllanosterol. 14-Demethyllanosterol + NADP+ <=> 4,4-Dimethyl-5alpha-cholesta-8,14,24-trien-3beta-ol + NADPH + H+ (R05639, EC 1.3.1.70). Catalysed by Delta14-sterol reductase (lamin-B receptor): LBR (123658453).
- Zymosterol <=> 5alpha-Cholest-8-en-3beta-ol. Zymosterol + NADPH + H+ <=> 5alpha-Cholest-8-en-3beta-ol + NADP+ (R07498, EC 1.3.1.72). Catalysed by Delta24-sterol reductase: 123661331, 123666564.
- OPC8-CoA <=> trans-2-Enoyl-OPC8-CoA. OPC8-CoA + FAD <=> trans-2-Enoyl-OPC8-CoA + FADH2 (R07888, EC 1.3.3.6). Catalysed by acyl-CoA oxidase: 123653393, Acox3, 123655348, 123655359, 123655369, 123655379, ACOX1.
- OPC6-CoA <=> trans-2-Enoyl-OPC6-CoA. OPC6-CoA + FAD <=> trans-2-Enoyl-OPC6-CoA + FADH2 (R07892, EC 1.3.3.6). Catalysed by acyl-CoA oxidase: 123653393, Acox3, 123655348, 123655359, 123655369, 123655379, ACOX1.
- OPC4-CoA <=> trans-2-Enoyl-OPC4-CoA. OPC4-CoA + FAD <=> trans-2-Enoyl-OPC4-CoA + FADH2 (R07896, EC 1.3.3.6). Catalysed by acyl-CoA oxidase: 123653393, Acox3, 123655348, 123655359, 123655369, 123655379, ACOX1.
- 4-Coumarate <=> p-Coumaroyl-CoA. ATP + 4-Coumarate + CoA <=> AMP + Diphosphate + p-Coumaroyl-CoA (R01616, EC 6.2.1.12). Catalysed by 4-coumarate--CoA ligase: pdgy (123661076), 123663502, 123663751, 123667010.
- Pyruvate <=> Oxaloacetate. ATP + Pyruvate + HCO3- <=> ADP + Orthophosphate + Oxaloacetate (R00344, EC 6.4.1.1). Catalysed by pyruvate carboxylase: PCB (123661020).
- Citrate <=> Acetyl-CoA. ATP + Citrate + CoA <=> ADP + Orthophosphate + Acetyl-CoA + Oxaloacetate (R00352, EC 2.3.3.8). Catalysed by ATP citrate (pro-S)-lyase: ATPCL (123666766).
- 2-Oxoglutarate <=> L-Glutamate. L-Glutamate + NADP+ + H2O <=> 2-Oxoglutarate + Ammonia + NADPH + H+ (R00248, EC 1.4.1.3). Catalysed by glutamate dehydrogenase (NAD(P)+): Gdh (123657930).
- D-Erythrose 4-phosphate + Glycerone phosphate <=> Sedoheptulose 1,7-bisphosphate. Sedoheptulose 1,7-bisphosphate <=> Glycerone phosphate + D-Erythrose 4-phosphate (R01829, EC 4.1.2.13). Catalysed by fructose-bisphosphate aldolase, class I: Ald1, 123663413.
- 3-Methyl-2-oxobutanoic acid <=> L-Valine. L-Valine + 2-Oxoglutarate <=> 3-Methyl-2-oxobutanoic acid + L-Glutamate (R01214, EC 2.6.1.42). Catalysed by branched-chain amino acid aminotransferase: Bcat.
- (S)-3-Methyl-2-oxopentanoic acid <=> L-Isoleucine. L-Isoleucine + 2-Oxoglutarate <=> (S)-3-Methyl-2-oxopentanoic acid + L-Glutamate (R02199, EC 2.6.1.42). Catalysed by branched-chain amino acid aminotransferase: Bcat.
- Dolichyl phosphate D-mannose + [Protein]-L-serine <=> (Man)1 (Ser/Thr)1. Dolichyl phosphate D-mannose + [Protein]-L-serine <=> Dolichyl phosphate + G13027 (R07620, EC 2.4.1.109). Catalysed by dolichyl-phosphate-mannose-protein mannosyltransferase: twisted (123662292), rt (123668016).
- (GalNAc)1 (GlcNAc)1 (Man)1 (Rib-ol)1 (P)2 (Ser/Thr)1 <=> (GalNAc)1 (GlcNAc)1 (Man)1 (Rib-ol)2 (P)3 (Ser/Thr)1. G13093 + CDP-ribitol <=> G13094 + CMP (R12295, EC 2.7.8.-). Catalysed by fukutin-related protein: 123661388.
- (GalNAc)1 (GlcNAc)1 (Man)1 (Rib-ol)2 (Xyl)1 (P)3 (Ser/Thr)1 <=> (GalNAc)1 (GlcA)1 (GlcNAc)1 (Man)1 (Rib-ol)2 (Xyl)1 (P)3 (Ser/Thr)1. G13095 + UDP-D-glucuronate <=> G13096 + UDP (R12296, EC 2.4.1.-). Catalysed by beta-1,4-glucuronyltransferase 1: 123670355.
- (GalNAc)1 (GlcA)1 (GlcNAc)1 (Man)1 (Rib-ol)2 (Xyl)1 (P)3 (Ser/Thr)1 <=> (GalNAc)1 (GlcA)1 (GlcNAc)1 (Man)1 (Rib-ol)2 (Xyl)2 (P)3 (Ser/Thr)1. G13096 + UDP-D-xylose <=> G13097 + UDP (R12297, EC 2.4.2.-). Catalysed by glycosyltransferase-like protein LARGE: 123663101.
- (GalNAc)1 (GlcA)1 (GlcNAc)1 (Man)1 (Rib-ol)2 (Xyl)2 (P)3 (Ser/Thr)1 <=> (GalNAc)1 (GlcA)2 (GlcNAc)1 (Man)1 (Rib-ol)2 (Xyl)2 (P)3 (Ser/Thr)1. G13097 + UDP-D-glucuronate <=> G13098 + UDP (R12298, EC 2.4.1.-). Catalysed by glycosyltransferase-like protein LARGE: 123663101.
- D-Glycerate <=> 2-Phospho-D-glycerate. D-Glycerate + ATP <=> 2-Phospho-D-glycerate + ADP (R08572, EC 2.7.1.165). Catalysed by glycerate 2-kinase: 123664976.
- Malonyl-[acp] methyl ester <=> 3-Ketoglutaryl-[acp] methyl ester. Malonyl-[acp] methyl ester + Malonyl-[acyl-carrier protein] <=> 3-Ketoglutaryl-[acp] methyl ester + CO2 + Acyl-carrier protein (R10115, EC 2.3.1.179). Catalysed by 3-oxoacyl-[acyl-carrier-protein] synthase II: 123653434.
- Glutaryl-[acp] methyl ester <=> 3-Ketopimeloyl-[acp] methyl ester. Glutaryl-[acp] methyl ester + Malonyl-[acyl-carrier protein] <=> 3-Ketopimeloyl-[acp] methyl ester + CO2 + Acyl-carrier protein (R10119, EC 2.3.1.179). Catalysed by 3-oxoacyl-[acyl-carrier-protein] synthase II: 123653434.
- Uridine <=> alpha-D-Ribose 1-phosphate. Uridine + Orthophosphate <=> Uracil + alpha-D-Ribose 1-phosphate (R01876, EC 2.4.2.3). Catalysed by uridine phosphorylase: 123656000, 123664519.
- Riboflavin <=> FMN. ATP + Riboflavin <=> ADP + FMN (R00549, EC 2.7.1.26). Catalysed by riboflavin kinase: Rfk (123664301).
- FMN <=> FAD. ATP + FMN <=> Diphosphate + FAD (R00161, EC 2.7.7.2). Catalysed by FAD synthetase: 123654681.
- 5-Methoxy-2-methyl-3-(all-trans-polyprenyl)benzene-1,4-diol <=> 3-Demethylubiquinol. 5-Methoxy-2-methyl-3-(all-trans-polyprenyl)benzene-1,4-diol + Reduced acceptor + Oxygen <=> 3-Demethylubiquinol + Acceptor + H2O (R12067, EC 1.14.99.60). Catalysed by 3-demethoxyubiquinol 3-hydroxylase: Coq7.
- L-Cystathionine <=> L-Homocysteine. L-Cystathionine + H2O <=> L-Homocysteine + Ammonia + Pyruvate (R01286, EC 4.4.1.13). Catalysed by kynurenine---oxoglutarate transaminase / cysteine-S-conjugate beta-lyase / glutamine---phenylpyruvate transaminase: Kyat (123661066).
- (GlcNAc)3 (Man)5 (Asn)1 <=> (GlcNAc)3 (Man)3 (Asn)1. G00013 + 2 H2O <=> G00014 + 2 alpha-D-Mannose (R05984, EC 3.2.1.114). Catalysed by alpha-mannosidase II: alpha-Man-IIa (123662181).
- (GlcNAc)3 (Man)3 (Asn)1 <=> (GlcNAc)4 (Man)3 (Asn)1. UDP-N-acetyl-D-glucosamine + G00014 <=> UDP + G00015 (R05985, EC 2.4.1.143). Catalysed by alpha-1,6-mannosyl-glycoprotein beta-1,2-N-acetylglucosaminyltransferase: 123657498, Mgat2 (123665895).
- (GlcNAc)4 (Man)3 (Asn)1 <=> (GlcNAc)5 (Man)3 (Asn)1. UDP-N-acetyl-D-glucosamine + G00015 <=> UDP + G00020 (R05987, EC 2.4.1.145). Catalysed by alpha-1,3-mannosylglycoprotein beta-1,4-N-acetylglucosaminyltransferase A/B: 123669005.
- (GlcNAc)4 (Man)3 (Asn)1 <=> Core fucose. GDP-L-fucose + G00015 <=> GDP + Core fucose (R05988, EC 2.4.1.68). Catalysed by glycoprotein 6-alpha-L-fucosyltransferase: FucT6 (123661093).
- 5-Carboxy-2-pentenoyl-CoA <=> (3S)-3-Hydroxyadipyl-CoA. 5-Carboxy-2-pentenoyl-CoA + H2O <=> (3S)-3-Hydroxyadipyl-CoA (R06942, EC 4.2.1.17). Catalysed by enoyl-CoA hydratase: Echs1; enoyl-CoA hydratase / long-chain 3-hydroxyacyl-CoA dehydrogenase: Mtpalpha.
- (3S)-3-Hydroxyadipyl-CoA <=> 3-Oxoadipyl-CoA. (3S)-3-Hydroxyadipyl-CoA + NAD+ <=> 3-Oxoadipyl-CoA + NADH + H+ (R06941, EC 1.1.1.35). Catalysed by 3-hydroxyacyl-CoA dehydrogenase: 3HCD, 123660278.
- D-Fructose 6-phosphate <=> D-Mannose 6-phosphate. D-Mannose 6-phosphate <=> D-Fructose 6-phosphate (R00772, EC 5.3.1.8). Catalysed by mannose-6-phosphate isomerase: Mpi (123657786).
- Oxaloacetate <=> L-Aspartate. L-Aspartate + 2-Oxoglutarate <=> Oxaloacetate + L-Glutamate (R00355, EC 2.6.1.1). Catalysed by aspartate aminotransferase, cytoplasmic: Got1; aspartate aminotransferase, mitochondrial: Got2.
- Pyruvate <=> L-Alanine. L-Alanine + 2-Oxoglutarate <=> Pyruvate + L-Glutamate (R00258, EC 2.6.1.2). Catalysed by alanine transaminase: 123659864.
- Glycine <=> 5-Aminolevulinate. Succinyl-CoA + Glycine <=> 5-Aminolevulinate + CoA + CO2 (R00830, EC 2.3.1.37). Catalysed by 5-aminolevulinate synthase: Alas (123655432).
- 7,8-Dihydroneopterin 3'-triphosphate <=> 6-Carboxy-5,6,7,8-tetrahydropterin. 7,8-Dihydroneopterin 3'-triphosphate + H2O <=> 6-Carboxy-5,6,7,8-tetrahydropterin + Acetaldehyde + Triphosphate (R09959, EC 4.1.2.50). Catalysed by 6-pyruvoyltetrahydropterin/6-carboxytetrahydropterin synthase: purple.
- Acetate <=> Acetyl-CoA. ATP + Acetate + CoA <=> AMP + Diphosphate + Acetyl-CoA (R00235, EC 6.2.1.1). Catalysed by acetyl-CoA synthetase: AcCoAS (123668351).
- L-Gulonate <=> L-Gulono-1,4-lactone. L-Gulono-1,4-lactone + H2O <=> L-Gulonate (R02933, EC 3.1.1.17). Catalysed by gluconolactonase: 123663924, 123664269.
- 5,10-Methylenetetrahydrofolate <=> 5-Methyltetrahydrofolate. 5-Methyltetrahydrofolate + NAD+ <=> 5,10-Methylenetetrahydrofolate + NADH + H+ (R07168, EC 1.5.1.20). Catalysed by methylenetetrahydrofolate reductase [NAD(P)H]: 123661264.
- 2-Oxo-3-hydroxy-4-phosphobutanoate <=> O-Phospho-4-hydroxy-L-threonine. O-Phospho-4-hydroxy-L-threonine + 2-Oxoglutarate <=> 2-Oxo-3-hydroxy-4-phosphobutanoate + L-Glutamate (R05085, EC 2.6.1.52). Catalysed by phosphoserine aminotransferase: Psat1.
- Pyridoxine phosphate <=> Pyridoxal phosphate. Pyridoxine phosphate + Oxygen <=> Hydrogen peroxide + Pyridoxal phosphate (R00278, EC 1.4.3.5). Catalysed by pyridoxamine 5'-phosphate oxidase: Pnpo (123656759).
- Thiamin monophosphate <=> Thiamine. Thiamin monophosphate + H2O <=> Thiamine + Orthophosphate (R02135, EC 3.1.3.1, 3.1.3.2). Catalysed by alkaline phosphatase: 123656411, 123656448, 123658590, 123660215, 123660216, 123660931; low molecular weight phosphotyrosine protein phosphatase: 123657993, 123658013.
- Thiamine <=> Thiamin diphosphate. ATP + Thiamine <=> AMP + Thiamin diphosphate (R00619, EC 2.7.6.2). Catalysed by thiamine pyrophosphokinase: 123654956.
- L-Tryptophan <=> Tryptamine. L-Tryptophan <=> Tryptamine + CO2 (R00685, EC 4.1.1.105, 4.1.1.28). Catalysed by aromatic-L-amino-acid/L-tryptophan decarboxylase: 123669485.
- [Protein]-L-serine + UDP-N-acetyl-D-galactosamine <=> Tn antigen. UDP-N-acetyl-D-galactosamine + [Protein]-L-serine <=> UDP + Tn antigen (R05907, EC 2.4.1.41). Catalysed by polypeptide N-acetylgalactosaminyltransferase: Pgant2 (123655897), Pgant7 (123655950), 123656146, Pgant9 (123656359), 123660486, Pgant5 (123660533), 123667801, Pgant35A (123668622), Pgant6 (123670489).
- Tn antigen <=> Thomsen-Friedenreich antigen. UDP-D-galactose + Tn antigen <=> UDP + Thomsen-Friedenreich antigen (R05908, EC 2.4.1.122). Catalysed by glycoprotein-N-acetylgalactosamine 3-beta-galactosyltransferase: C1GalTA (123656164).
- L-Threonine <=> 2-Oxobutanoate. L-Threonine <=> 2-Oxobutanoate + Ammonia (R00996, EC 4.3.1.19). Catalysed by threonine dehydratase: 123662469, 123662470, 123662472.
- L-Cystathionine <=> L-Cysteine. L-Cystathionine + H2O <=> L-Cysteine + Ammonia + 2-Oxobutanoate (R01001, EC 4.4.1.1). Catalysed by cystathionine gamma-lyase: Cth (123669968).
- L-Tyrosine <=> Tyramine. L-Tyrosine <=> Tyramine + CO2 (R00736, EC 4.1.1.28). Catalysed by aromatic-L-amino-acid/L-tryptophan decarboxylase: 123669485.
- Ammonia <=> L-Glutamine. ATP + L-Glutamate + Ammonia <=> ADP + Orthophosphate + L-Glutamine (R00253, EC 6.3.1.2). Catalysed by glutamine synthetase: 123653399, 123653693, 123654667, 123669002.
- (2R)-3-Sulfolactate <=> 3-Sulfopyruvate. (2R)-3-Sulfolactate + NAD+ <=> 3-Sulfopyruvate + NADH + H+ (R07136, EC 1.1.1.37). Catalysed by malate dehydrogenase: Mdh1, 123658042; malate dehydrogenase: 123655889, 123656440, Mdh2, 123670274, 123670275.
- N-Acetylornithine <=> L-Ornithine. N-Acetylornithine + H2O <=> Acetate + L-Ornithine (R00669, EC 3.5.1.14). Catalysed by aminoacylase: 123655546, 123655584, 123658639.
- L-Aspartate <=> beta-Alanine. L-Aspartate <=> beta-Alanine + CO2 (R00489, EC 4.1.1.11, 4.1.1.15). Catalysed by glutamate decarboxylase: 123663885, Gad1; sulfinoalanine decarboxylase / aspartate 1-decarboxylase: black (123659632).
- (GalNAc)2 (GlcA)1 (LIdoA)1 (S)3 <=> (GalNAc)2 (GlcA)1 (LIdoA)1 (S)2. G13041 + H2O <=> G13042 + Sulfate (R07821, EC 3.1.6.13). Catalysed by iduronate 2-sulfatase: Ids.
- (GalNAc)2 (GlcA)1 (S)2 <=> (GalNAc)2 (GlcA)1 (S)1. G12336 + H2O <=> G13043 + Sulfate (R07823, EC 3.1.6.12). Catalysed by arylsulfatase B: 123654861, 123654862, 123654993, 123670102.
- Acetoacetate <=> (R)-3-Hydroxybutanoate. (R)-3-Hydroxybutanoate + NAD+ <=> Acetoacetate + NADH + H+ (R01361, EC 1.1.1.30). Catalysed by 3-hydroxybutyrate dehydrogenase: sro (123657330), 123658548, 123660782.
- L-Serine <=> Pyruvate. L-Serine <=> Pyruvate + Ammonia (R00220, EC 4.3.1.19). Catalysed by threonine dehydratase: 123662469, 123662470, 123662472.
- Spermine <=> 3-Aminopropanal. Spermine + Oxygen + H2O <=> Spermidine + 3-Aminopropanal + Hydrogen peroxide (R09076, EC 1.5.3.16). Catalysed by spermine oxidase: 123658387, 123669743.
- 3-Aminopropanal <=> beta-Alanine. 3-Aminopropanal + NAD+ + H2O <=> beta-Alanine + NADH + H+ (R00904, EC 1.2.1.3, 1.2.1.5). Catalysed by aldehyde dehydrogenase (NAD+): 123655505, 123655506, 123655507, Aldh; aldehyde dehydrogenase (NAD(P)+): Aldh-III (123661925); aldehyde dehydrogenase family 7 member A1: Aldh7A1.
- N-Acetyl-alpha-D-galactosamine 1-phosphate <=> UDP-N-acetyl-D-galactosamine. UTP + N-Acetyl-alpha-D-galactosamine 1-phosphate <=> Diphosphate + UDP-N-acetyl-D-galactosamine (R10183, EC 2.7.7.83). Catalysed by UDP-N-acetylglucosamine/UDP-N-acetylgalactosamine diphosphorylase: mmy.
- Androstenedione <=> Testosterone. Testosterone + NAD+ <=> Androstenedione + NADH + H+ (R01836, EC 1.1.1.239). Catalysed by 17beta-estradiol 17-dehydrogenase / 3alpha(17beta)-hydroxysteroid dehydrogenase (NAD+) / 3-oxoacyl-[acyl-carrier protein] reductase alpha subunit: 123662282.
- Testosterone <=> Dihydrotestosterone. Dihydrotestosterone + NADP+ <=> Testosterone + NADPH + H+ (R02497, EC 1.3.1.22). Catalysed by 3-oxo-5-alpha-steroid 4-dehydrogenase 3 / polyprenol reductase: 123669966.
- N4-Acetylaminobutanal <=> 4-Acetamidobutanoate. N4-Acetylaminobutanal + NAD+ + H2O <=> 4-Acetamidobutanoate + NADH + H+ (R05050, EC 1.2.1.3). Catalysed by aldehyde dehydrogenase (NAD+): 123655505, 123655506, 123655507, Aldh; aldehyde dehydrogenase family 7 member A1: Aldh7A1.
- (S)-Malate <=> Pyruvate + CO2. (S)-Malate + NADP+ <=> Pyruvate + CO2 + NADPH + H+ (R00216, EC 1.1.1.40). Catalysed by malate dehydrogenase (oxaloacetate-decarboxylating)(NADP+): 123657604, 123657605, 123658084.
- Sulfate <=> Adenylyl sulfate. ATP + Sulfate <=> Diphosphate + Adenylyl sulfate (R00529, EC 2.7.7.4). Catalysed by 3'-phosphoadenosine 5'-phosphosulfate synthase: Papss (123654226).
- Adenylyl sulfate <=> 3'-Phosphoadenylyl sulfate. ATP + Adenylyl sulfate <=> ADP + 3'-Phosphoadenylyl sulfate (R00509, EC 2.7.1.25). Catalysed by 3'-phosphoadenosine 5'-phosphosulfate synthase: Papss.
- 2,5-Dioxopentanoate <=> 2-Oxoglutarate. 2,5-Dioxopentanoate + NADP+ + H2O <=> 2-Oxoglutarate + NADPH + H+ (R00264, EC 1.2.1.3). Catalysed by aldehyde dehydrogenase (NAD+): 123655505, 123655506, 123655507, Aldh.
- Phenylpyruvate <=> L-Phenylalanine. L-Phenylalanine + 2-Oxoglutarate <=> Phenylpyruvate + L-Glutamate (R00694, EC 2.6.1.1, 2.6.1.5). Catalysed by tyrosine aminotransferase: Tat; aspartate aminotransferase, cytoplasmic: Got1; aspartate aminotransferase, mitochondrial: Got2.
- L-Glutamate 5-semialdehyde <=> L-Glutamate. L-Glutamate 5-semialdehyde + NADP+ + H2O <=> L-Glutamate + NADPH + H+ (R13148, EC 1.2.1.88). Catalysed by 1-pyrroline-5-carboxylate dehydrogenase: P5CDh1 (123666721).
- Sarcosine <=> Glycine. Sarcosine + Tetrahydrofolate + Electron-transferring flavoprotein <=> Glycine + 5,10-Methylenetetrahydrofolate + Reduced electron-transferring flavoprotein (R00611, EC 1.5.8.3). Catalysed by sarcosine dehydrogenase: Sardh (123660816).
- D-Mannose 6-phosphate <=> 3-Deoxy-D-glycero-D-galacto-non-2-ulopyranosonate 9-phosphate. Phosphoenolpyruvate + D-Mannose 6-phosphate + H2O <=> 3-Deoxy-D-glycero-D-galacto-non-2-ulopyranosonate 9-phosphate + Orthophosphate (R11439, EC 2.5.1.132). Catalysed by sialic acid synthase: NANS.
- 3-Deoxy-D-glycero-D-galacto-non-2-ulopyranosonate <=> CMP-3-deoxy-D-glycero-D-galacto-non-2-ulopyranosonate. CTP + 3-Deoxy-D-glycero-D-galacto-non-2-ulopyranosonate <=> Diphosphate + CMP-3-deoxy-D-glycero-D-galacto-non-2-ulopyranosonate (R11441, EC 2.7.7.92). Catalysed by N-acylneuraminate/3-deoxy-D-glycero-D-galacto-nononate cytidylyltransferase: Csas.
- UDP-glucuronate <=> UDP-D-xylose. UDP-glucuronate <=> UDP-D-xylose + CO2 (R01384, EC 4.1.1.35). Catalysed by UDP-glucuronate decarboxylase: Uxs (123664488).
- myo-Inositol <=> D-Glucuronate. myo-Inositol + Oxygen <=> D-Glucuronate + H2O (R01184, EC 1.13.99.1). Catalysed by inositol oxygenase: 123663760.
- N-Acylsphingosine <=> Glucosylceramide. UDP-glucose + N-Acylsphingosine <=> UDP + Glucosylceramide (R01497, EC 2.4.1.80). Catalysed by ceramide glucosyltransferase: GlcT (123665488).
- Sphingosine 1-phosphate <=> Ethanolamine phosphate. Sphingosine 1-phosphate <=> Ethanolamine phosphate + Hexadecenal (R06516, EC 4.1.2.27). Catalysed by sphinganine-1-phosphate aldolase: Sply (123655416).
- Betaine aldehyde <=> Betaine. Betaine aldehyde + NAD+ + H2O <=> Betaine + NADH + 2 H+ (R02565, EC 1.2.1.8). Catalysed by aldehyde dehydrogenase family 7 member A1: Aldh7A1.
- Betaine aldehyde <=> Betaine. Betaine aldehyde + NADP+ + H2O <=> Betaine + NADPH + 2 H+ (R02566, EC 1.2.1.8). Catalysed by aldehyde dehydrogenase family 7 member A1: Aldh7A1.
- Hexadecanoic acid <=> Palmitoyl-CoA. ATP + Hexadecanoic acid + CoA <=> AMP + Palmitoyl-CoA + Diphosphate (R01280, EC 6.2.1.3). Catalysed by long-chain-fatty-acid---CoA ligase: 123660604, Acsl (123669652); long-chain-fatty-acid---CoA ligase: bgm (123656802).
- Ubiquinone + NADH + H+ => Ubiquinol + NAD+. Ubiquinone + NADH + H+ + 4 H+ <=> Ubiquinol + NAD+ + 4 H+ (R11945, EC 7.1.1.2). Catalysed by NADH dehydrogenase (ubiquinone) Fe-S protein 1: ND-75 (123660577), 123661193; NADH dehydrogenase (ubiquinone) Fe-S protein 2: ND-49 (123668308), 123668818; NADH dehydrogenase (ubiquinone) Fe-S protein 3: 123653793, ND-30 (123661649); NADH dehydrogenase (ubiquinone) Fe-S protein 8: Ndufs8 (123657412), 123668851; NADH dehydrogenase (ubiquinone) flavoprotein 1: ND-51 (123669315); NADH dehydrogenase (ubiquinone) flavoprotein 2: 123653799, ND-24 (123659575).
- Ubiquinone + Succinate <=> Ubiquinol + Fumarate (R13223, EC 1.3.5.1). Catalysed by succinate dehydrogenase (ubiquinone) flavoprotein subunit: SdhA, 123668513; succinate dehydrogenase (ubiquinone) iron-sulfur subunit: 123665104, 123668773.
- D-Ribose 5-phosphate <=> 5-Phospho-alpha-D-ribose 1-diphosphate. ATP + D-Ribose 5-phosphate <=> AMP + 5-Phospho-alpha-D-ribose 1-diphosphate (R01049, EC 2.7.6.1). Catalysed by ribose-phosphate pyrophosphokinase: Prps (123658855), 123659041.
- (Glc)3 (GlcNAc)2 (Man)9 (PP-Dol)1 + Protein asparagine <=> Dolichyl diphosphate + (Glc)3 (GlcNAc)2 (Man)9 (Asn)1. Protein asparagine + G00008 <=> Dolichyl diphosphate + G00009 (R05976, EC 2.4.99.18). Catalysed by dolichyl-diphosphooligosaccharide---protein glycosyltransferase subunit 4: 123661371; dolichyl-diphosphooligosaccharide---protein glycosyltransferase: Stt3A (123659802), Stt3B (123662464); dolichyl-diphosphooligosaccharide---protein glycosyltransferase subunit 1 (ribophorin I): 123655327; dolichyl-diphosphooligosaccharide---protein glycosyltransferase subunit 2 (ribophorin II): OstDelta (123665593); dolichyl-diphosphooligosaccharide---protein glycosyltransferase subunit DAD1/OST2: Dad1 (123661334); dolichyl-diphosphooligosaccharide---protein glycosyltransferase subunit DDOST/WBP1: Ost48 (123654092).
- ADP + Orthophosphate <=> ATP + H2O. ATP + H2O <=> ADP + Orthophosphate (R00086, EC 3.6.1.15). Catalysed by nucleoside-triphosphatase: 123657117.
- Malonyl-[acyl-carrier protein] + Hexadecanoyl-[acp] <=> 3-Oxostearoyl-[acp]. Hexadecanoyl-[acp] + Malonyl-[acyl-carrier protein] <=> 3-Oxostearoyl-[acp] + Acyl-carrier protein + CO2 (R07762, EC 2.3.1.179, 2.3.1.199). Catalysed by 3-oxoacyl-[acyl-carrier-protein] synthase II: 123653434; elongation of very long chain fatty acids protein 6: Baldspot (123654183).
- Tetradecanoyl-[acp] <=> Tetradecanoic acid. Tetradecanoyl-[acp] + H2O <=> Acyl-carrier protein + Tetradecanoic acid (R08159, EC 3.1.2.14). Catalysed by fatty acid synthase, animal type: FASN1, 123663274, 123663275, 123663277, 123663278, FASN3, 123663600, 123663604, 123663605, 123663607.
- Hexadecanoyl-[acp] <=> Hexadecanoic acid. Hexadecanoyl-[acp] + H2O <=> Acyl-carrier protein + Hexadecanoic acid (R01706, EC 2.3.1.85). Catalysed by fatty acid synthase, animal type: FASN1, 123663274, 123663275, 123663277, 123663278, FASN3, 123663600, 123663604, 123663605, 123663607.
- Hexadecanoic acid <=> Palmitoyl-CoA. Palmitoyl-CoA + H2O <=> CoA + Hexadecanoic acid (R01274, EC 3.1.2.22). Catalysed by palmitoyl-protein thioesterase: Ppt1 (123659993), Ppt2 (123669032).
- Palmitoyl-CoA + Retinol <=> CoA + Retinyl palmitate (R02367, EC 2.3.1.76). Catalysed by diacylglycerol O-acyltransferase 1: mdy.
- Retinol <=> Retinal. Retinol + NAD+ <=> Retinal + NADH + H+ (R02124, EC 1.1.1.1, 1.1.1.105). Catalysed by S-(hydroxymethyl)glutathione dehydrogenase / alcohol dehydrogenase: Fdh (123659370); all-trans-retinol dehydrogenase (NAD+): 123660333, 123660339, 123670372.
- Links Retinol and Retinyl ester. Acyl-CoA + Retinol <=> CoA + Retinyl ester (R02366, EC 2.3.1.76). Catalysed by diacylglycerol O-acyltransferase 1: mdy.
- 11-cis-Retinol <=> 11-cis-Retinyl palmitate. Palmitoyl-CoA + 11-cis-Retinol <=> CoA + 11-cis-Retinyl palmitate (R08381, EC 2.3.1.76). Catalysed by diacylglycerol O-acyltransferase 1: mdy.
- Retinol <=> Retinal. Retinol + NADP+ <=> Retinal + NADPH + H+ (R08379, EC 1.1.1.300). Catalysed by dehydrogenase/reductase SDR family member 4: Dhrs4 (123659745); retinol dehydrogenase 11: 123659058; retinol dehydrogenase 12: 123654807, 123654988, 123655021, 123659143, 123659209, 123661034, 123663621.
- CoA <=> Acyl-carrier protein. CoA + Apo-[acyl-carrier protein] <=> Adenosine 3',5'-bisphosphate + Acyl-carrier protein (R01625, EC 2.7.8.-). Catalysed by 4'-phosphopantetheinyl transferase: 123655153.
- Malonyl-CoA <=> Very-long-chain 3-oxoacyl-CoA. Very-long-chain acyl-CoA + Malonyl-CoA <=> Very-long-chain 3-oxoacyl-CoA + CO2 + CoA (R10825, EC 2.3.1.199). Catalysed by elongation of very long chain fatty acids protein 6: Baldspot; elongation of very long chain fatty acids protein 4: 123670444; elongation of very long chain fatty acids protein 7: 123654280, 123654281, Elovl7 (123654283), sit (123654428), 123654429, 123654786, 123654793, 123661227.
- Acetoacetyl-CoA <=> Acetoacetate. Succinyl-CoA + Acetoacetate <=> Succinate + Acetoacetyl-CoA (R00410, EC 2.8.3.5). Catalysed by 3-oxoacid CoA-transferase: SCOT (123654306).
- Cholesterol <=> 7-Dehydrocholesterol. Cholesterol + Oxygen + NADH + H+ <=> 7-Dehydrocholesterol + NAD+ + 2 H2O (R11007, EC 1.14.19.21). Catalysed by cholesterol 7-desaturase: nvd (123666034).
- Cholesterol <=> 7-Dehydrocholesterol. Cholesterol + Oxygen + NADPH + H+ <=> 7-Dehydrocholesterol + NADP+ + 2 H2O (R11008, EC 1.14.19.21). Catalysed by cholesterol 7-desaturase: nvd.
- 24-Methylenecholesterol <=> 24-epi-Campesterol. 24-Methylenecholesterol + NADPH + H+ <=> 24-epi-Campesterol + NADP+ (R11096, EC 1.3.1.-). Catalysed by Delta24-sterol reductase: 123661331, 123666564.
- Carnosine <=> beta-Alanyl-N(pi)-methyl-L-histidine. S-Adenosyl-L-methionine + Carnosine <=> S-Adenosyl-L-homocysteine + beta-Alanyl-N(pi)-methyl-L-histidine (R02144, EC 2.1.1.22). Catalysed by carnosine N-methyltransferase: 123667823.
- beta-Alanine <=> Carnosine. Carnosine + H2O <=> beta-Alanine + L-Histidine (R01166, EC 3.4.13.18). Catalysed by cytosolic nonspecific dipeptidase: Cndp2 (123664955).
- 3-Oxopropanoate <=> beta-Alanine. beta-Alanine + 2-Oxoglutarate <=> 3-Oxopropanoate + L-Glutamate (R00908, EC 2.6.1.19). Catalysed by 4-aminobutyrate aminotransferase / (S)-3-amino-2-methylpropionate transaminase: Gabat.
- Methylmalonate <=> (R)-Methylmalonyl-CoA. Methylmalonate + CoA + ATP <=> (R)-Methylmalonyl-CoA + AMP + Diphosphate (R03383, EC 6.2.1.-). Catalysed by malonyl-CoA/methylmalonyl-CoA synthetase: Acsf3 (123665636).
- Propanoyl-CoA <=> 2-Methylacetoacetyl-CoA. Propanoyl-CoA + Acetyl-CoA <=> CoA + 2-Methylacetoacetyl-CoA (R00927, EC 2.3.1.16). Catalysed by acetyl-CoA acyltransferase 2: yip2, 123661631, 123661632; acetyl-CoA acyltransferase: Mtpbeta.
- Propanoyl-CoA <=> Enzyme N6-(S-propyldihydrolipoyl)lysine. Propanoyl-CoA + Enzyme N6-(dihydrolipoyl)lysine <=> CoA + Enzyme N6-(S-propyldihydrolipoyl)lysine (R10998, EC 2.3.1.168). Catalysed by 2-oxoisovalerate dehydrogenase E2 component (dihydrolipoyl transacylase): Dbct.
- L-Glutamate <=> L-Glutamine. L-Glutamine + H2O <=> L-Glutamate + Ammonia (R00256, EC 3.5.1.2, 6.3.5.5). Catalysed by glutaminase: GLS (123657040); carbamoyl-phosphate synthase / aspartate carbamoyltransferase / dihydroorotase: rudimentary.
- 2-Oxoglutaramate <=> 2-Oxoglutarate. 2-Oxoglutaramate + H2O <=> 2-Oxoglutarate + Ammonia (R00269, EC 3.5.1.3). Catalysed by omega-amidase: 123658934, 123659009.
- 2-Oxoglutarate <=> L-Glutamate. 2 L-Glutamate + NAD+ <=> L-Glutamine + 2-Oxoglutarate + NADH + H+ (R00093, EC 1.4.1.14). Catalysed by glutamate synthase (NADH): 123654185.
- L-Glutamate <=> (S)-1-Pyrroline-5-carboxylate. (S)-1-Pyrroline-5-carboxylate + NAD+ + 2 H2O <=> L-Glutamate + NADH + H+ (R00707, EC 1.2.1.88). Catalysed by 1-pyrroline-5-carboxylate dehydrogenase: P5CDh1.
- 2-Oxoglutarate <=> L-Glutamate. L-Glutamate + NAD+ + H2O <=> 2-Oxoglutarate + Ammonia + NADH + H+ (R00243, EC 1.4.1.3). Catalysed by glutamate dehydrogenase (NAD(P)+): Gdh.
- Glycine + 2-Oxoglutarate <=> Glyoxylate + L-Glutamate. Glycine + H2O + Oxygen <=> Glyoxylate + Ammonia + Hydrogen peroxide (R00366, EC 1.4.3.3). Catalysed by D-amino-acid oxidase: Daao2 (123659008).
- Glyoxylate <=> Glycolate. Glycolate + NADP+ <=> Glyoxylate + NADPH + H+ (R00465, EC 1.1.1.79). Catalysed by glyoxylate/hydroxypyruvate reductase: 123660249.
- (4R)-4-Hydroxy-2-oxoglutarate <=> L-erythro-4-Hydroxyglutamate. L-erythro-4-Hydroxyglutamate + 2-Oxoglutarate <=> (4R)-4-Hydroxy-2-oxoglutarate + L-Glutamate (R05052, EC 2.6.1.1). Catalysed by aspartate aminotransferase, cytoplasmic: Got1; aspartate aminotransferase, mitochondrial: Got2.
- L-erythro-4-Hydroxyglutamate <=> L-1-Pyrroline-3-hydroxy-5-carboxylate. L-1-Pyrroline-3-hydroxy-5-carboxylate + NAD+ + 2 H2O <=> L-erythro-4-Hydroxyglutamate + NADH + H+ (R04444, EC 1.2.1.88). Catalysed by 1-pyrroline-5-carboxylate dehydrogenase: P5CDh1.
- L-erythro-4-Hydroxyglutamate <=> L-1-Pyrroline-3-hydroxy-5-carboxylate. L-1-Pyrroline-3-hydroxy-5-carboxylate + NADP+ + 2 H2O <=> L-erythro-4-Hydroxyglutamate + NADPH + H+ (R04445, EC 1.2.1.88). Catalysed by 1-pyrroline-5-carboxylate dehydrogenase: P5CDh1.
- L-erythro-4-Hydroxyglutamate <=> L-4-Hydroxyglutamate semialdehyde. L-erythro-4-Hydroxyglutamate + NADH + H+ <=> L-4-Hydroxyglutamate semialdehyde + NAD+ + H2O (R05051, EC 1.2.1.88). Catalysed by 1-pyrroline-5-carboxylate dehydrogenase: P5CDh1.
- L-Serine + Glyoxylate <=> Glycine + Hydroxypyruvate. L-Serine + Pyruvate <=> Hydroxypyruvate + L-Alanine (R00585, EC 2.6.1.51). Catalysed by alanine-glyoxylate transaminase / serine-glyoxylate transaminase / serine-pyruvate transaminase: Agxt.
- Pyridoxine <=> Pyridoxine phosphate. ATP + Pyridoxine <=> ADP + Pyridoxine phosphate (R01909, EC 2.7.1.35). Catalysed by pyridoxine kinase: Pdxk (123656435).
- Pyridoxine <=> Pyridoxine phosphate. Pyridoxine + Orthophosphate <=> Pyridoxine phosphate + H2O (R01911, EC 3.1.3.74). Catalysed by pyridoxal phosphate phosphatase PHOSPHO2: 123666751.
- Hydroxypyruvate <=> 2-Hydroxy-3-oxopropanoate (R01394, EC 5.3.1.22). Catalysed by hydroxypyruvate isomerase: Gip (123663992).
- Glycine <=> L-2-Amino-3-oxobutanoic acid. Acetyl-CoA + Glycine <=> CoA + L-2-Amino-3-oxobutanoic acid (R00371, EC 2.3.1.29). Catalysed by glycine C-acetyltransferase: Gcat (123661567).
- Glycine <=> L-Threonine. L-Threonine <=> Glycine + Acetaldehyde (R00751, EC 4.1.2.48). Catalysed by threonine aldolase: 123656881.
- L-Threonine <=> L-2-Amino-3-oxobutanoic acid. L-Threonine + NAD+ <=> L-2-Amino-3-oxobutanoic acid + NADH + H+ (R01465, EC 1.1.1.103). Catalysed by threonine 3-dehydrogenase: Tdh (123669115).
- D-Aspartate <=> Oxaloacetate. D-Aspartate + H2O + Oxygen <=> Oxaloacetate + Ammonia + Hydrogen peroxide (R00359, EC 1.4.3.1). Catalysed by D-aspartate oxidase: Daao1 (123657918).
- Acetate <=> Acetyl adenylate. ATP + Acetate <=> Diphosphate + Acetyl adenylate (R00316, EC 6.2.1.1). Catalysed by acetyl-CoA synthetase: AcCoAS.
- Acetyl adenylate <=> Acetyl-CoA. Acetyl adenylate + CoA <=> AMP + Acetyl-CoA (R00236, EC 6.2.1.1). Catalysed by acetyl-CoA synthetase: AcCoAS.
